Reactions with no subsystem in Homo sapiens
Subsystem of Th2_SpecificModel_matlab (HelikarLab/COMO), a genome-scale metabolic model of Homo sapiens. It holds 2 reactions.

- 5-Amino-1-(5-Phospho-D-Ribosyl)Imidazole + L-Aspartate + Adenosine Triphosphate + Carbon Dioxide ⇌ (S)-2-[5-Amino-1-(5-Phospho-D-Ribosyl)Imidazole-4-Carboxamido]Succinate + Adenosine Diphosphate + 3 Proton + Orthophosphate in the cytoplasm. AIRCr_PRASCS, no gene assigned.
- 0.39656 L-Alanine + 0.011499 Lysophosphatidic Acid + 0.048664 Adenosine Monophosphate + 0.32572 L-Arginine + 0.21541 L-Asparagine + 0.28276 L-Aspartate + 25.1735 Adenosine Triphosphate + 0.020931 Cholesterol + 0.042373 Cytidine 5'-Monophosphate + 0.12715 L-Cysteine + 0.0036682 Diglyceride + 0.021495 Deoxyadenosine Monophosphate + 0.014937 Deoxycytidylic Acid + 0.014937 Dgmp + 0.021495 Deoxythymidine-5'-Phosphate + 0.52803 D-Glucose 6-Phosphate + 0.28044 L-Glutamine + 0.42443 L-Glutamate + 0.36695 Glycine + 0.043711 Guanosine-5'-Monophosphate + 25.1735 Water + 0.0048508 Hexadecanoate (N-C16:0) + 0.0012223 Hexadecenoate (N-C16:1) + 0.15386 L-Histidine + 0.25953 L-Isoleucine + 0.58061 L-Leucine + 0.35185 L-Lysine + 0.12657 L-Methionine + 0.0047367 Octadecanoate (N-C18:0) + 0.0038531 Octadecenoate (N-C18:1) + 0.0037417 1-Phosphatidyl-1D-Myo-Inositol + 0.031527 Phosphatidylcholine + 0.021107 Phosphatidylethanolamine + 0.008918 Phosphatidylglycerol + 0.21425 L-Phenylalanine + 0.34663 L-Proline + 0.0010247 Phosphatidylserine + 0.47668 L-Serine + 0.0070497 Sphingomyelin + 0.0027424 Triglyceride + 0.30366 L-Threonine + 0.069674 L-Tryptophan + 0.0013616 Tetradecanoic Acid + 0.15619 L-Tyrosine + 0.046025 Uridine-5'-Monophosphate + 0.34721 L-Valine → 25.1735 Adenosine Diphosphate + 25.1735 Proton + 25.1735 Orthophosphate in the cytoplasm. biomass_reaction_Mphage, no gene assigned.